blankName (JBiaggi/GECKO): Lysine biosynthesis
Organism: Yarrowia lipolytica CLIB122
18 reactions and 10 genes.

1. homocitrate synthase
   2-oxoglutarate [mitochondrion] + H2O [mitochondrion] + acetyl-CoA [mitochondrion] + 5.00473 prot_Q12726 [cytoplasm] -> H+_p+1 [mitochondrion] + CoA [mitochondrion] + homocitrate [mitochondrion]
   Genes: YALI0F31075g

2. homoaconitase
   homocitrate [mitochondrion] + 8.19833 prot_Q6C791 [cytoplasm] -> H2O [mitochondrion] + but-1-ene-1,2,4-tricarboxylic acid [mitochondrion]
   Genes: YALI0E02728g

3. homoaconitase (reversible)
   H2O [mitochondrion] + but-1-ene-1,2,4-tricarboxylic acid [mitochondrion] + 1.88197 prot_Q6C791 [cytoplasm] -> homocitrate [mitochondrion]
   Genes: YALI0E02728g

4. homoacontinate hydratase
   H2O [mitochondrion] + but-1-ene-1,2,4-tricarboxylic acid [mitochondrion] + 1.88197 prot_Q6C791 [cytoplasm] -> homoisocitrate [mitochondrion]
   Genes: YALI0E02728g

5. homoacontinate hydratase (reversible)
   homoisocitrate [mitochondrion] + 38.061 prot_Q6C791 [cytoplasm] -> H2O [mitochondrion] + but-1-ene-1,2,4-tricarboxylic acid [mitochondrion]
   Genes: YALI0E02728g

6. homoisocitrate dehydrogenase
   NAD [mitochondrion] + homoisocitrate [mitochondrion] + 0.643448 prot_Q6C9K0 [cytoplasm] -> H+_p+1 [mitochondrion] + NADH [mitochondrion] + CO2 [mitochondrion] + 2-oxoadipic acid [mitochondrion]
   Genes: YALI0D10593g

7. homocitrate synthase
   acetyl-CoA [nucleus] + 2-oxoglutarate [nucleus] + H2O [nucleus] + 5.00473 prot_Q12726 [cytoplasm] -> CoA [nucleus] + H+_p+1 [nucleus] + homocitrate [nucleus]
   Genes: YALI0F31075g

8. 2-aminoadipate transaminase
   2-oxoadipic acid + L-glutamate + 1.52036 prot_Q6C6L9 -> 2-oxoglutarate + L-2-aminoadipate  (cytoplasm)
   Genes: YALI0E08360g

9. 2-aminoadipate transaminase (reversible)
   2-oxoglutarate + L-2-aminoadipate + 1.73809 prot_Q6C6L9 -> 2-oxoadipic acid + L-glutamate  (cytoplasm)
   Genes: YALI0E08360g

10. 2-aminoadipate transaminase
   2-oxoadipic acid + L-glutamate + 0.0739788 prot_Q6C551 -> 2-oxoglutarate + L-2-aminoadipate  (cytoplasm)
   Genes: YALI0E20977g

11. 2-aminoadipate transaminase (reversible)
   2-oxoglutarate + L-2-aminoadipate + 0.027448 prot_Q6C551 -> 2-oxoadipic acid + L-glutamate  (cytoplasm)
   Genes: YALI0E20977g

12. 2-aminoadipate transaminase
   2-oxoadipic acid + L-glutamate + 8.64733 prot_Q6C490 -> 2-oxoglutarate + L-2-aminoadipate  (cytoplasm)
   Genes: YALI0E28787g

13. 2-aminoadipate transaminase (reversible)
   2-oxoglutarate + L-2-aminoadipate + 1.77434 prot_Q6C490 -> 2-oxoadipic acid + L-glutamate  (cytoplasm)
   Genes: YALI0E28787g

14. saccharopine dehydrogenase (NADP, L-glutamate forming)
   H+_p+1 + NADPH + L-glutamate + L-allysine + 1.89852 prot_Q6C844 -> H2O + NADP(+) + L-saccharopine  (cytoplasm)
   Genes: YALI0D22891g

15. saccharopine dehydrogenase (NADP, L-glutamate forming) (reversible)
   H2O + NADP(+) + L-saccharopine + 1.90294 prot_Q6C844 -> H+_p+1 + NADPH + L-glutamate + L-allysine  (cytoplasm)
   Genes: YALI0D22891g

16. L-aminoadipate-semialdehyde dehydrogenase (NADPH)
   H+_p+1 + NADPH + L-2-aminoadipate + 0.122218 prot_Q6C6I2 + 0.649617 prot_Q6C6T5 -> H2O + NADP(+) + L-allysine  (cytoplasm)
   Genes: YALI0E06457g and YALI0E09306g

17. saccharopine dehydrogenase (NAD, L-lysine forming) (reversible)
   H+_p+1 + NADH + 2-oxoglutarate + L-lysine + 0.600059 prot_P38997 -> NAD + H2O + L-saccharopine  (cytoplasm)
   Genes: YALI0B15444g

18. saccharopine dehydrogenase (NAD, L-lysine forming)
   NAD + H2O + L-saccharopine + 0.157233 prot_P38997 -> H+_p+1 + NADH + 2-oxoglutarate + L-lysine  (cytoplasm)
   Genes: YALI0B15444g